D-Alanine metabolism in Streptococcus pyogenes MGAS1882
Subsystem of Path2Models BMID000000142761, a genome-scale metabolic model of Streptococcus pyogenes MGAS1882. It holds 3 reactions and 4 genes.
The model assigns no subsystems; reactions are grouped by the KEGG pathway of their KEGG reaction, so a group may be only a fragment of its pathway. Arrows are two-way because the pipeline did not curate directions.

- H(+) + D-alanyl-D-alanine + ADP + phosphate <=> 2 D-alanine zwitterion + ATP in the intracellular. D-alanine:D-alanine ligase (ADP-forming) (EC 6.3.2.4), encoded by MGAS1882_1092.
- D-alanine zwitterion <=> L-alanine zwitterion in the intracellular. alanine racemase (EC 5.1.1.1), encoded by MGAS1882_1439.
- H(+) + diphosphate(3-) + AMP + O-D-alanyl-poly(ribitol phosphate) <=> D-alanine zwitterion + poly(ribitol phosphate) + ATP in the intracellular. D-Alanine:poly(ribitol phosphate) ligase (AMP-forming) (EC 6.1.1.13), encoded by MGAS1882_1005 or MGAS1882_1007.

Genes: MGAS1882_1092, MGAS1882_1439, MGAS1882_1005, MGAS1882_1007